One subsystem of bin.1.permissive (franciscozorrilla/metaGEM), a genome-scale metabolic model of an organism or community that the file does not name: 4 reactions.
The model file names no subsystems; reactions are grouped by the subsystem or pathway that their identifiers have in BiGG, VMH, KEGG or MetaCyc, so a group may be only a fragment of its pathway.

- ATP + 9 CoA + 7 FAD + 8 H2O + 8 NAD+ + Octadecenoate (n-C18:1) -> 9 Acetyl-CoA + AMP + 7 FADH2 + 8 H+ + 8 NADH + Diphosphate in the cytosol. FAO10, no gene assigned.
- ATP + 9 CoA + 8 FAD + 8 H2O + 8 NAD+ + Octadecanoate (n-C18:0) -> 9 Acetyl-CoA + AMP + 8 FADH2 + 8 H+ + 8 NADH + Diphosphate in the cytosol. Fatty acid oxidation (octadecanoate), no gene assigned.
- Decanoate (n-C10:0) + 3 H+ + Malonyl-CoA + 2 NADPH -> CO2 + CoA + Dodecanoate (n-C12:0) + H2O + 2 NADP+ in the cytosol. Fatty acid synthase  n C120 (EC 2.3.1.85), no gene assigned.
- 3 H+ + Malonyl-CoA + 2 NADPH + Octadecanoate (n-C18:0) -> CO2 + CoA + H2O + 2 NADP+ + Arachidic acid in the cytosol. FAS200, no gene assigned.

Subsystem: Fatty Acid Metabolism